One subsystem of AGORA2 Staphylococcus aureus RF122, a genome-scale metabolic model of Staphylococcus aureus RF122, version 2.01: 23 reactions and 14 genes.

1. Carbamoyl-Phosphate Synthase (Glutamine-Hydrolysing), EC 6.3.5.5
   2 ATP + L-glutamine + Water + Bicarbonate -> 2 ADP + Carbamoyl phosphate + L-glutamate + 2 proton + hydrogenphosphate  (cytosol)
   Genes: 273036.3.1324_4.peg or 273036.3.1325_1.peg

2. aspartate carbamoyltransferase, EC 2.1.3.2
   L-aspartate + Carbamoyl phosphate -> N-Carbamoyl-L-aspartate + proton + hydrogenphosphate  (cytosol)
   Genes: 273036.3.1322_5.peg

3. Dihydroorotase, EC 3.5.2.3
   (S)-dihydroorotate + Water <-> N-Carbamoyl-L-aspartate + proton  (cytosol)
   Genes: 273036.3.1323_6.peg

4. CTP Synthase (Glutamine), EC 6.3.4.2
   ATP + L-glutamine + Water + UTP -> ADP + CTP + L-glutamate + 2 proton + hydrogenphosphate  (cytosol)
   Genes: 273036.3.1950_19.peg

5. dihydoorotic acid dehydrogenase (quinone8), EC 1.3.5.2
   (S)-dihydroorotate + Ubiquinone-8 -> Orotate + Ubiquinol-8  (cytosol)
   Genes: 273036.3.2393_7.peg

6. Orotidine-5-phosphate pyrophosphate phosphoribosyltransferase, EC 2.4.2.10
   Orotate + 5-Phospho-alpha-D-ribose 1-diphosphate -> Orotidine 5-phosphate + Diphosphate  (cytosol)
   Genes: 273036.3.1327_13.peg

7. Orotidine-5-Phosphate Decarboxylase, EC 4.1.1.23
   proton + Orotidine 5-phosphate -> Carbon dioxide + UMP  (cytosol)
   Genes: 273036.3.1326_14.peg

8. dihydroorotic acid (menaquinone-8), EC 1.3.5.2
   (S)-dihydroorotate + Menaquinone 8 -> Menaquinol 8 + Orotate  (cytosol)
   Genes: 273036.3.2393_7.peg

9. Uridine Kinase (ATP:Uridine), EC 2.7.1.213, 2.7.1.48
   ATP + Uridine -> ADP + proton + UMP  (cytosol)
   Genes: SAB_RS07900

10. cytidine kinase (dCTP:Cytidine), EC 2.7.1.48
   Cytidine + dCTP -> CMP + dCDP + proton  (cytosol)
   Genes: SAB_RS07900

11. cytidine kinase (dUTP:Cytidine), EC 2.7.1.48
   Cytidine + dUTP -> CMP + dUDP + proton  (cytosol)
   Genes: SAB_RS07900

12. cytidine kinase (dATP:Cytidine), EC 2.7.1.48
   Cytidine + dATP -> CMP + dADP + proton  (cytosol)
   Genes: SAB_RS07900

13. cytidine kinase (dGTP:Cytidine), EC 2.7.1.48
   Cytidine + dGTP -> CMP + dGDP + proton  (cytosol)
   Genes: SAB_RS07900

14. cytidine kinase (dTTP:Cytidine), EC 2.7.1.48
   Cytidine + dTTP -> CMP + dTDP + proton  (cytosol)
   Genes: SAB_RS07900

15. uridine kinase (GTP:Uridine), EC 2.7.1.48
   GTP + Uridine -> GDP + proton + UMP  (cytosol)
   Genes: SAB_RS07900

16. uridine kinase (ITP:Uridine), EC 2.7.1.48
   ITP(3-) + Uridine -> proton + IDP(3-) + UMP  (cytosol)
   Genes: SAB_RS07900

17. uridine kinase (UTP:Uridine), EC 2.7.1.48
   Uridine + UTP -> proton + UDP + UMP  (cytosol)
   Genes: SAB_RS07900

18. uridine kinase (dCTP:Uridine), EC 2.7.1.48
   dCTP + Uridine -> dCDP + proton + UMP  (cytosol)
   Genes: SAB_RS07900

19. uridine kinase (dUTP:Uridine), EC 2.7.1.48
   dUTP + Uridine -> dUDP + proton + UMP  (cytosol)
   Genes: SAB_RS07900

20. uridine kinase (dATP:Uridine), EC 2.7.1.48
   dATP + Uridine -> dADP + proton + UMP  (cytosol)
   Genes: SAB_RS07900

21. uridine kinase (dGTP:Uridine), EC 2.7.1.48
   dGTP + Uridine -> dGDP + proton + UMP  (cytosol)
   Genes: SAB_RS07900

22. uridine kinase (dTTP:Uridine), EC 2.7.1.48
   dTTP + Uridine -> dTDP + proton + UMP  (cytosol)
   Genes: SAB_RS07900

23. yUMP synthetase, EC 4.2.1.70
   alpha-D-Ribose 5-phosphate + uracil <-> Water + Pseudouridine 5-phosphate  (cytosol)
   Genes: (SAB_RS06090 and SAB_RS11365) or (SAB_RS05705 and unknown genes and SAB_RS08630 and SAB_RS07275 and unknown gene)

Subsystem: Pyrimidine synthesis